AGORA2 Cronobacter sakazakii ES713: Fluorobenzoate degradation
Organism: Cronobacter sakazakii ES713
3 reactions and 1 gene.

1. 3-fluorocyclohexadiene-cis,cis-1,2-diol-1-carboxylate:NAD+oxidoreductase (decarboxylating) (3FCHDCOR)
   3-Fluorocyclohexadiene-cis,cis-1,2-diol-1-carboxylate + NAD+ → 3-Fluorocatechol + CO2 + NADH  (cytosol)
   Genes: WP_015386454.1

2. 4-fluorocyclohexadiene-cis,cis-1,2-diol-1-carboxylate:NAD+oxidoreductase (decarboxylating) (4FCHDCOR)
   4-Fluorocyclohexadiene-cis,cis-1,2-diol-1-carboxylate + NAD+ ⇌ 4-Fluorocatechol + CO2 + NADH  (cytosol)
   Genes: WP_015386454.1

3. 5-Fluorocyclohexadiene-cis,cis-1,2-diol-1-carboxylate:NAD+oxidoreductase (decarboxylating) (5FCHDCOR)
   5-Fluorocyclohexadiene-cis,cis-1,2-diol-1-carboxylate + NAD+ ⇌ 4-Fluorocatechol + CO2 + NADH  (cytosol)
   Genes: WP_015386454.1